A KEGG organism pathway
Organism: Sulfobacillus acidophilus DSM 10332 (Prokaryotes > Bacteria > Clostridia > Sulfobacillus)
The steps and any description are KEGG's general ones. This genome's genes are matched to them by orthology.

Genes:
* Sulac_1540: single-stranded-DNA-specific exonuclease RecJ [K07462; EC 3.1.-.-]
* Sulac_0664: single-strand binding protein [K03111]
* Sulac_3508: single-strand binding protein [K03111]
* Sulac_0003: DNA replication and repair protein RecF [K03629]
* Sulac_2919: DNA replication and repair protein RecO [K03584]
* Sulac_0119: DNA replication and repair protein RecR [K06187]
* Sulac_1856: Protein recA [K03553]
* Sulac_1406: Holliday junction DNA helicase subunit RuvA [K03550]
* Sulac_1407: Holliday junction DNA helicase subunit RuvB [K03551; EC 5.6.2.4]
* Sulac_1405: Holliday junction endonuclease RuvC [K01159; EC 3.1.21.10]
* Sulac_2503: ATP-dependent DNA helicase RecG [K03655; EC 5.6.2.4]
* Sulac_1486: DNA polymerase III, alpha subunit [K02337; EC 2.7.7.7]
* Sulac_1906: DNA polymerase III polC-type [K03763; EC 2.7.7.7]
* Sulac_0002: DNA polymerase III, beta subunit [K02338; EC 2.7.7.7]
* Sulac_1209: DNA polymerase III, beta subunit [K02338; EC 2.7.7.7]
* Sulac_0117: DNA polymerase III, subunits gamma and tau [K02343; EC 2.7.7.7]
* Sulac_2956: DNA polymerase III, delta subunit [K02340; EC 2.7.7.7]
* Sulac_0152: hypothetical protein [K02341; EC 2.7.7.7]
* Sulac_1148: RNAse T [K02342; EC 2.7.7.7]
* Sulac_2515: replication restart DNA helicase PriA [K04066; EC 5.6.2.4]

Name of this pathway: Homologous recombination - Sulfobacillus acidophilus DSM 10332
KEGG pathway sap03440
Class: Genetic Information Processing > Replication and repair

Homologous recombination (HR) is essential for the accurate repair of DNA double-strand breaks (DSBs), potentially lethal lesions. HR takes place in the late S-G2 phase of the cell cycle and involves the generation of a single-stranded region of DNA, followed by strand invasion, formation of a Holliday junction, DNA synthesis using the intact strand as a template, branch migration and resolution. It is investigated that RecA/Rad51 family proteins play a central role. The breast cancer susceptibility protein Brca2 and the RecQ helicase BLM (Bloom syndrome mutated) are tumor suppressors that maintain genome integrity, at least in part, through HR.
